Reactions with no subsystem in Ruminococcus sp. CAG:330 (part 1 of 2)
Subsystem of 1262954.0 (lanl/friendlyNets), a genome-scale metabolic model of Ruminococcus sp. CAG:330. It holds 205 reactions and 179 genes.

reaction | equation | compartment | EC | gene rule | PMID
palmitoyl-lipoteichoic acid synthesis (n=24), linked, glucose substituted | 24 UDP-glucose + Palmitoyllipoteichoic acid (n=24), linked, unsubstituted ⇌ 24 UDP + Palmitoyllipoteichoic acid (n=24), linked, glucose substituted | cytosol | 2.4.1.52 | CDE12573.1 | -
FACOAL160(ISO) | fa6 + ATP + CoA → AMP + fa6coa + PPi | cytosol | 6.2.1.3 | CDE12860.1 or CDE12859.1 or CDE11799.1 | -
DNA replication | → DNA replication | cytosol | - | CDE13354.1 or (CDE11756.1 and (CDE11940.1 or CDE12241.1) and CDE12562.1 and (CDE12319.1 or CDE12321.1) and CDE11475.1 and CDE11705.1 and CDE12692.1 and CDE12851.1 and CDE13162.1 and CDE12695.1 and CDE11706.1 and CDE12689.1 and CDE11764.1 and CDE12920.1) or CDE12869.1 | -
biomass | 0.00719528 Siroheme + 0.00719528 Mn2+ + 0.0251172 Phosphatidylglycerol dioctadecanoyl + 0.0251172 phosphatidylethanolamine dioctadecanoyl + 0.00719528 Heme + 0.0251172 Stearoylcardiolipin (B. subtilis) + 0.00309563 Stearoyllipoteichoic acid (n=24), linked, N-acetyl-D-glucosamine + 0.00309563 tcam + 0.00719528 Ca2+ + 0.00719528 K+ + 0.00309563 Stearoyllipoteichoic acid (n=24), linked, D-alanine substituted + 0.00719528 Cl- + 0.0116907 dGTP + 0.00719528 S-Adenosyl-L-methionine + 0.409331 Glycine + 0.176189 L-Phenylalanine + RNA transcription + Protein biosynthesis + 0.161028 L-Proline + 0.00719528 Calomide + 0.00719528 Tetrahydrofolate + 0.00719528 FAD + 0.0544956 L-Tryptophan + 0.0151845 TTP + 0.0424026 GTP + 0.00309563 glycerol teichoic acid (n=45), linked, unsubstituted + 0.11104 L-Tyrosine + 0.186842 L-Threonine + 0.00309563 Stearoyllipoteichoic acid (n=24), linked, unsubstituted + 0.267561 L-Alanine + 0.00719528 Sulfate + 0.0261242 CTP + 0.00309563 Stearoyllipoteichoic acid (n=24), linked, glucose substituted + 0.261005 L-Glutamine + 41.2914 ATP + 0.00719528 NADP + 0.056954 L-Cysteine + 0.00719528 Fe2+ + 0.00719528 BIOT + 0.193398 L-Arginine + 0.00719528 Putrescine + 0.34746 L-Leucine + 0.00719528 UDP-N-acetylglucosamine + 0.00719528 CoA + 0.00719528 ACP + 0.00719528 Spermidine + 0.148326 L-Aspartate + 0.00719528 TPP + 0.00309563 glycerol teichoic acid (n=45), linked, D-ala substituted + 0.00719528 Mg + 0.00309563 Bactoprenyl diphosphate + 0.00719528 NAD + DNA replication + 0.261005 L-Glutamate + 0.00309563 Peptidoglycan polymer (n subunits) + 0.0151845 dATP + 0.00719528 FMN + 0.216753 L-Serine + 0.00719528 GSH + 0.00719528 Zn2+ + 0.00719528 Menaquinone 8 + 0.307716 L-Valine + 0.148326 L-Asparagine + 41.257 H+ + 0.0819482 L-Histidine + 0.113498 L-Methionine + 0.0116907 dCTP + 0.00719528 Riboflavin + 0.270429 L-Isoleucine + 0.0282247 UTP + 0.00719528 5-Methyltetrahydrofolate + 0.00719528 fe3 + 0.323695 L-Lysine + 0.00719528 10-Formyltetrahydrofolate + 0.00309563 glycerol teichoic acid (n=45), linked, glucose substituted + 0.00719528 Ubiquinone-8 + 0.00719528 Co2+ + 0.00719528 Cu2+ + 0.00719528 Pyridoxal phosphate + 0.00719528 2-Demethylmenaquinone 8 → 0.00719528 apo-ACP + Biomass + 0.00719528 Cobinamide + 41.2498 Phosphate + 0.00719528 Dimethylbenzimidazole + 41.257 ADP + 0.0123825 Peptidoglycan polymer (n-1 subunits) + 45.354 H2O + 0.184897 PPi | cytosol | - | - | -
Teichoic acid (glucose substituted) export | Prenol-45n teichoic acid-glucose substituted + Peptidoglycan polymer (n-1 subunits) ⇌ glycerol teichoic acid (n=45), linked, glucose substituted + H+ + Undecaprenylphosphate | cytosol | 3.6.3.40 | CDE12463.1 | -
Teichoic acid (unsubstituted) export | Prenol-45n teichoic acid + Peptidoglycan polymer (n-1 subunits) ⇌ glycerol teichoic acid (n=45), linked, unsubstituted + H+ + Undecaprenylphosphate | cytosol | 3.6.3.40 | CDE12463.1 | -
Teichoic acid (D-alanine substituted) export | Prenol-45n teichoic acid-alanine substituted + Peptidoglycan polymer (n-1 subunits) ⇌ glycerol teichoic acid (n=45), linked, D-ala substituted + H+ + Undecaprenylphosphate | cytosol | 3.6.3.40 | CDE12463.1 | -
Peptidoglycan subunit synthesis | Undecaprenyl-diphospho-N-acetylmuramoyl--N-acetylglucosamine-L-ala-D-glu-meso-2-6-diaminopimeloyl-D-ala-D-ala + Peptidoglycan polymer (n-1 subunits) ⇌ Bactoprenyl diphosphate + Peptidoglycan polymer (n subunits) | cytosol | - | CDE13538.1 | -
aminopeptidase | gly-asp-L + H2O ⇌ Glycine + L-Aspartate | cytosol | 3.4.13.18 | CDE12612.1 or CDE11779.1 | -
Gly-Phe aminopeptidase | Gly-Phe + H2O ⇌ L-Phenylalanine + Glycine | cytosol | 3.4.11.2 | CDE12612.1 or CDE11779.1 | -
aminopeptidase | L-alanylglycine + H2O ⇌ L-Alanine + Glycine | cytosol | 3.4.13.18 | CDE12612.1 or CDE11779.1 | -
Gly-Try aminopeptidase | Gly-Tyr + H2O ⇌ Glycine + L-Tyrosine | cytosol | 3.4.11.2 | CDE12612.1 or CDE11779.1 | -
aminopeptidase | Gly-Gln + H2O ⇌ Glycine + L-Glutamine | cytosol | 3.4.13.18 | CDE12612.1 or CDE11779.1 | -
Gly-Cys aminopeptidase | Gly-Cys + H2O ⇌ Glycine + L-Cysteine | cytosol | 3.4.11.2 | CDE12612.1 or CDE11779.1 | -
methionyl aminopeptidase | gly-glu-L + H2O ⇌ L-Glutamate + Glycine | cytosol | - | CDE12612.1 or CDE11779.1 | -
10-Formyltetrahydrofolate:L-glutamate ligase (ADP-forming) | 10-Formyltetrahydrofolate + ATP + L-Glutamate → 10-Formyl-THF-L-glutamate + ADP + Phosphate + H+ | cytosol | 6.3.2.12, 6.3.2.17 | CDE12826.1 and CDE12826.1 | -
methionyl aminopeptidase | ala-L-glu-L + H2O ⇌ L-Glutamate + L-Alanine | cytosol | - | CDE12612.1 or CDE11779.1 | -
methionyl aminopeptidase | ala-L-Thr-L + H2O ⇌ L-Threonine + L-Alanine | cytosol | - | CDE12612.1 or CDE11779.1 | -
aminopeptidase | Ala-Gln + H2O ⇌ L-Alanine + L-Glutamine | cytosol | 3.4.13.18 | CDE12612.1 or CDE11779.1 | -
aminopeptidase | ala-L-asp-L + H2O ⇌ L-Alanine + L-Aspartate | cytosol | 3.4.13.18 | CDE12612.1 or CDE11779.1 | -
aminopeptidase | Ala-His + H2O ⇌ L-Alanine + L-Histidine | cytosol | 3.4.13.18 | CDE12612.1 or CDE11779.1 | -
methionyl aminopeptidase | met-L-ala-L + H2O + H+ ⇌ L-Alanine + L-Methionine | cytosol | - | CDE12612.1 or CDE11779.1 | -
aminopeptidase | Gly-Met + H2O ⇌ Glycine + L-Methionine | cytosol | 3.4.13.18 | CDE12612.1 or CDE11779.1 | -
Gly-Leu aminopeptidase | Gly-Leu + H2O ⇌ Glycine + L-Leucine | cytosol | 3.4.11.2 | CDE12612.1 or CDE11779.1 | -
methionyl aminopeptidase | gly-asn-L + H2O ⇌ Glycine + L-Asparagine | cytosol | - | CDE12612.1 or CDE11779.1 | -
Sulfate adenyltransferase | GTP + Sulfate + H2O + ATP → GDP + APS + Phosphate + PPi + H+ | cytosol | - | CDE12882.1 and CDE12883.1 | -
Lysophospholipase L1 (2-acylglycerophosphoethanolamine, n-C16:1) (periplasm) | 1-Acyl-sn-glycero-3-phosphoethanolamine hexadec-9-enoyl + H2O ⇌ Glycerophosphoethanolamine + hexadecenoate + H+ | cytosol | 3.1.1.5 | CDE13255.1 | -
Lysophospholipase L2 (2-acylglycerophosphoethanolamine, n-C12:0) | 2-Acyl-sn-glycero-3-phosphoethanolamine dodecanoyl + H2O ⇌ H+ + Glycerophosphoethanolamine + ddca | cytosol | 3.1.1.5 | CDE13255.1 | -
Lysophospholipase L1 (2-acylglycerophosphoethanolamine, n-C18:1) (periplasm) | L-2-Lysophosphatidylethanolamine + H2O ⇌ H+ + Glycerophosphoethanolamine + octadecenoate | cytosol | 3.1.1.5 | CDE13255.1 | -
Lysophospholipase L2 (2-acylglycerophosphoethanolamine, n-C16:0) | 2-Acyl-sn-glycero-3-phosphoethanolamine (n-C16:0) + H2O ⇌ Palmitate + H+ + Glycerophosphoethanolamine | cytosol | 3.1.1.5 | CDE13255.1 | -
Lysophospholipase L1 (2-acylglycerophosphotidate, n-C16:0) (periplasm) | 1-hexadecanoyl-sn-glycerol 3-phosphate + H2O ⇌ 2 H+ + Glycerol-3-phosphate + Palmitate | cytosol | 3.1.1.5 | CDE13255.1 | -
isopentadecanoyl-CDPdiacylglycerol:sn-glycerol-3-phosphate 3-phosphatidyltransferase | Glycerol-3-phosphate + CDP-1,2-diisopentadecanoylglycerol ⇌ Diisopentadecanoylphosphatidylglycerophosphate + CMP | cytosol | 2.7.8.5 | CDE13127.1 | -
Lysophospholipase L2 (2-acylglycerophosphotidate, n-C12:0) | 2-dodecanoyl-sn-glycerol 3-phosphate + H2O ⇌ ddca + 2 H+ + Glycerol-3-phosphate | cytosol | 3.1.1.5 | CDE13255.1 | -
Lysophospholipase L1 (2-acylglycerophosphotidate, n-C12:0) (periplasm) | 1-dodecanoyl-sn-glycerol 3-phosphate + H2O ⇌ H+ + Glycerol-3-phosphate + ddca | cytosol | 3.1.1.5 | CDE13255.1 | -
Lysophospholipase L2 (2-acylglycerophosphotidate, n-C18:1) | 2-octadec-11-enoyl-sn-glycerol 3-phosphate + H2O ⇌ octadecenoate + 2 H+ + Glycerol-3-phosphate | cytosol | 3.1.1.5 | CDE13255.1 | -
Lysophospholipase L1 (2-acylglycerophosphotidate, n-C18:1) (periplasm) | 1-octadec-11-enoyl-sn-glycerol 3-phosphate + H2O ⇌ 2 H+ + Glycerol-3-phosphate + octadecenoate | cytosol | 3.1.1.5 | CDE13255.1 | -
anteisopentadecanoyl-CDPdiacylglycerol:sn-glycerol-3-phosphate 3-phosphatidyltransferase | CDP-1,2-dianteisopentadecanoylglycerol + Glycerol-3-phosphate ⇌ Dianteisopentadecanoylphosphatidylglycerophosphate + CMP | cytosol | 2.7.8.5 | CDE13127.1 | -
Phosphatidylglycerol synthase (n-C16:0) | CDP-1,2-dihexadecanoylglycerol + Glycerol-3-phosphate ⇌ Phosphatidylglycerophosphate dihexadecanoyl + CMP | cytosol | 2.7.8.5 | CDE13127.1 | -
Phosphatidylglycerol synthase (n-C18:1) | CDP-1,2-dioctadec-11-enoylglycerol + Glycerol-3-phosphate ⇌ Phosphatidylglycerophosphate dioctadec-11-enoyl + CMP | cytosol | 2.7.8.5 | CDE13127.1 | -
Lysophospholipase L2 (2-acylglycerophosphotidate, n-C18:0) | 2-octadecanoyl-sn-glycerol 3-phosphate + H2O ⇌ ocdca + 2 H+ + Glycerol-3-phosphate | cytosol | 3.1.1.5 | CDE13255.1 | -
Lysophospholipase L1 (2-acylglycerophosphotidate, n-C18:0) (periplasm) | 1-octadecanoyl-sn-glycerol 3-phosphate + H2O ⇌ H+ + Glycerol-3-phosphate + ocdca | cytosol | 3.1.1.5 | CDE13255.1 | -
isohexadecanoyl-CDPdiacylglycerol:sn-glycerol-3-phosphate 3-phosphatidyltransferase | Glycerol-3-phosphate + CDP-1,2-diisohexadecanoylglycerol ⇌ Diisohexadecanoylphosphatidylglycerophosphate + CMP | cytosol | 2.7.8.5 | CDE13127.1 | -
Lysophospholipase L2 (2-acylglycerophosphotidate, n-C16:1) | 2-hexadec-9-enoyl-sn-glycerol 3-phosphate + H2O ⇌ 2 H+ + Glycerol-3-phosphate + hexadecenoate | cytosol | 3.1.1.5 | CDE13255.1 | -
glycerol-3-phosphate acyltransferase (C12:0) | Glycerol-3-phosphate + Dodecanoyl-ACP → ACP + 1-dodecanoyl-sn-glycerol 3-phosphate | cytosol | 2.3.1.15 | CDE13552.1 or CDE12465.1 | -
acyl-[acyl-carrier-protein] synthetase  (n-C16:1) | ATP + ACP + hexadecenoate → Hexadecenoyl-ACP + PPi + AMP + 2 H+ | cytosol | 6.2.1.20 | CDE13552.1 or CDE12465.1 | -
laurate-[acyl-carrier-protein] ligase | ATP + ddca + ACP → PPi + AMP + H+ + Dodecanoyl-ACP | cytosol | 6.2.1.20 | CDE13552.1 or CDE12465.1 | -
acyl-[acyl-carrier-protein] synthetase  (n-C14:1) | ATP + ACP + tetradecenoate → PPi + AMP + 2 H+ + Tetradecenoyl-ACP | cytosol | 6.2.1.20 | CDE13552.1 or CDE12465.1 | -
glycerol-3-phosphate acyltransferase (C14:1) | Tetradecenoyl-ACP + 2 H+ + Glycerol-3-phosphate → ACP + 1-tetradec-7-enoyl-sn-glycerol 3-phosphate | cytosol | 2.3.1.15 | CDE13552.1 or CDE12465.1 | -
Lysophospholipase L1 (2-acylglycerophosphotidate, n-C14:1) (periplasm) | 1-tetradec-7-enoyl-sn-glycerol 3-phosphate + H2O → tetradecenoate + 2 H+ + Glycerol-3-phosphate | cytosol | 3.1.1.5 | CDE13255.1 | -
Phosphatidylglycerol synthase (n-C18:0) | Glycerol-3-phosphate + CDP-1,2-dioctadecanoylglycerol ⇌ Phosphatidylglycerophosphate dioctadecanoyl + CMP | cytosol | 2.7.8.5 | CDE13127.1 | -
phosphatidylglycerol phosphate phosphatase (n-C18:0) | H2O + Phosphatidylglycerophosphate dioctadecanoyl → Phosphate + H+ + Phosphatidylglycerol dioctadecanoyl | cytosol | 3.1.3.27 | - | -
stearoyl-cardiolipin synthase | 2 Phosphatidylglycerol dioctadecanoyl → Glycerol + Stearoylcardiolipin (B. subtilis) | cytosol | - | - | -
Lysophospholipase L2 (2-acylglycerophosphotidate, n-C16:0) | 2-hexadecanoyl-sn-glycerol 3-phosphate + H2O ⇌ 2 H+ + Glycerol-3-phosphate + Palmitate | cytosol | 3.1.1.5 | CDE13255.1 | -
Phosphatidylglycerol synthase (n-C14:1) | Glycerol-3-phosphate + CDP-1,2-ditetradec-7-enoylglycerol ⇌ Phosphatidylglycerophosphate ditetradec-7-enoyl + CMP | cytosol | 2.7.8.5 | CDE13127.1 | -
Lysophospholipase L2 (2-acylglycerophosphotidate, n-C14:0) | 2-tetradecanoyl-sn-glycerol 3-phosphate + H2O ⇌ 2 H+ + Glycerol-3-phosphate + Myristic acid | cytosol | 3.1.1.5 | CDE13255.1 | -
Glycerophosphodiester phosphodiesterase (Glycerophosphoserine) | Glycerophosphoserine + H2O ⇌ L-Serine + H+ + Glycerol-3-phosphate | cytosol | 3.1.4.46 | CDE13189.1 | -
Phosphatidylserine syntase (n-C18:0) | L-Serine + CDP-1,2-dioctadecanoylglycerol → CMP + 2 H+ + phosphatidylserine dioctadecanoyl | cytosol | 2.7.8.8 | - | -
Phosphatidylserine decarboxylase (n-C18:0) | phosphatidylserine dioctadecanoyl + 2 H+ → CO2 + phosphatidylethanolamine dioctadecanoyl | cytosol | 4.1.1.65 | - | -
anteisoheptadecanoyl-CDPdiacylglycerol:sn-glycerol-3-phosphate 3-phosphatidyltransferase | Glycerol-3-phosphate + CDP-1,2-dianteisoheptadecanoylglycerol ⇌ Dianteisoheptadecanoylphosphatidylglycerophosphate + CMP | cytosol | 2.7.8.5 | CDE13127.1 | -
Phosphatidylglycerol synthase (n-C14:0) | CDP-1,2-ditetradecanoylglycerol + Glycerol-3-phosphate ⇌ Phosphatidylglycerophosphate ditetradecanoyl + CMP | cytosol | 2.7.8.5 | CDE13127.1 | -
isoheptadecanoyl-CDPdiacylglycerol:sn-glycerol-3-phosphate 3-phosphatidyltransferase | CDP-1,2-diisoheptadecanoylglycerol + Glycerol-3-phosphate ⇌ Diisoheptadecanoylphosphatidylglycerophosphate + CMP | cytosol | 2.7.8.5 | CDE13127.1 | -
glycerol-3-phosphate acyltransferase (C16:0) | Palmitoyl-ACP + 2 H+ + Glycerol-3-phosphate → ACP + 1-hexadecanoyl-sn-glycerol 3-phosphate | cytosol | 2.3.1.15 | CDE13552.1 or CDE12465.1 | -
Lysophospholipase L1 (2-acylglycerophosphotidate, n-C16:1) (periplasm) | 1-hexadec-9-enoyl-sn-glycerol 3-phosphate + H2O ⇌ 2 H+ + Glycerol-3-phosphate + hexadecenoate | cytosol | 3.1.1.5 | CDE13255.1 | -
isotetradecanoyl-CDPdiacylglycerol:sn-glycerol-3-phosphate 3-phosphatidyltransferase | Glycerol-3-phosphate + CDP-1,2-diisotetradecanoylglycerol ⇌ Diisotetradecanoylphosphatidylglycerophosphate + CMP | cytosol | 2.7.8.5 | CDE13127.1 | -
Lysophospholipase L1 (2-acylglycerophosphotidate, n-C14:0) (periplasm) | H2O + 1-tetradecanoyl-sn-glycerol 3-phosphate ⇌ H+ + Glycerol-3-phosphate + Myristic acid | cytosol | 3.1.1.5 | CDE13255.1 | -
Phosphatidylglycerol synthase (n-C12:0) | Glycerol-3-phosphate + CDP-1,2-didodecanoylglycerol ⇌ Phosphatidylglycerophosphate didodecanoyl + CMP | cytosol | 2.7.8.5 | CDE13127.1 | -
Phosphatidylglycerol synthase (n-C16:1) | Glycerol-3-phosphate + CDP-1,2-dihexadec-9-enoylglycerol ⇌ Phosphatidylglycerophosphate dihexadec-9-enoyl + CMP | cytosol | 2.7.8.5 | CDE13127.1 | -
Lysophospholipase L2 (2-acylglycerophosphoethanolamine, n-C14:0) | 2-Acyl-sn-glycero-3-phosphoethanolamine tetradecanoyl + H2O ⇌ Myristic acid + H+ + Glycerophosphoethanolamine | cytosol | 3.1.1.5 | CDE13255.1 | -
Lysophospholipase L2 (2-acylglycerophosphoethanolamine, n-C18:1) | 2-Acyl-sn-glycero-3-phosphoethanolamine octadec-11-enoyl + H2O ⇌ H+ + Glycerophosphoethanolamine + octadecenoate | cytosol | 3.1.1.5 | CDE13255.1 | -
Lysophospholipase L2 (2-acylglycerophosphoethanolamine, n-C18:0) | 2-Acyl-sn-glycero-3-phosphoethanolamine (n-C18:0) + H2O ⇌ H+ + Glycerophosphoethanolamine + ocdca | cytosol | 3.1.1.5 | CDE13255.1 | -
Lysophospholipase L1 (2-acylglycerophosphoethanolamine, n-C14:0) (periplasm) | 1-Acyl-sn-glycero-3-phosphoethanolamine tetradecanoyl + H2O ⇌ H+ + Glycerophosphoethanolamine + Myristic acid | cytosol | 3.1.1.5 | CDE13255.1 | -
Lysophospholipase L1 (2-acylglycerophosphoethanolamine, n-C12:0) (periplasm) | 1-Acyl-sn-glycero-3-phosphoethanolamine dodecanoyl + H2O ⇌ H+ + Glycerophosphoethanolamine + ddca | cytosol | 3.1.1.5 | CDE13255.1 | -
Lysophospholipase L1 (2-acylglycerophosphoethanolamine, n-C16:0) (periplasm) | 1-Acyl-sn-glycero-3-phosphoethanolamine hexadecanoyl + H2O ⇌ H+ + Palmitate + Glycerophosphoethanolamine | cytosol | 3.1.1.5 | CDE13255.1 | -
Lysophospholipase L1 (2-acylglycerophosphoglycerol, n-C16:0) (periplasm) | 1-Acyl-sn-glycero-3-phosphoglycerol hexadecanoyl + H2O ⇌ H+ + Palmitate + Glycerophosphoglycerol | cytosol | 3.1.1.5 | CDE13255.1 | -
Lysophospholipase L2 (2-acylglycerophosphoglycerol, n-C16:0) | 2-Acyl-sn-glycero-3-phosphoglycerol hexadecanoyl + H2O ⇌ H+ + Palmitate + Glycerophosphoglycerol | cytosol | 3.1.1.5 | CDE13255.1 | -
Glycerophosphodiester phosphodiesterase (Glycerophosphoglycerol) | Glycerophosphoglycerol + H2O → Glycerol + H+ + Glycerol-3-phosphate | cytosol | 3.1.4.46 | CDE13189.1 | -
Lysophospholipase L1 (2-acylglycerophosphoglycerol, n-C16:1) (periplasm) | 1-Acyl-sn-glycero-3-phosphoglycerol hexadec-9-enoyl + H2O ⇌ H+ + Glycerophosphoglycerol + hexadecenoate | cytosol | 3.1.1.5 | CDE13255.1 | -
Lysophospholipase L2 (2-acylglycerophosphoglycerol, n-C12:0) | 2-Acyl-sn-glycero-3-phosphoglycerol dodecanoyl + H2O ⇌ H+ + ddca + Glycerophosphoglycerol | cytosol | 3.1.1.5 | CDE13255.1 | -
Lysophospholipase L1 (2-acylglycerophosphoglycerol, n-C12:0) (periplasm) | 1-Acyl-sn-glycero-3-phosphoglycerol dodecanoyl + H2O ⇌ H+ + ddca + Glycerophosphoglycerol | cytosol | 3.1.1.5 | CDE13255.1 | -
Lysophospholipase L1 (2-acylglycerophosphoglycerol, n-C18:0) (periplasm) | 1-Acyl-sn-glycero-3-phosphoglycerol octadecanoyl + H2O ⇌ H+ + ocdca + Glycerophosphoglycerol | cytosol | 3.1.1.5 | CDE13255.1 | -
Lysophospholipase L2 (2-acylglycerophosphoglycerol, n-C18:0) | 2-Acyl-sn-glycero-3-phosphoglycerol octadecanoyl + H2O ⇌ H+ + ocdca + Glycerophosphoglycerol | cytosol | 3.1.1.5 | CDE13255.1 | -
Lysophospholipase L1 (2-acylglycerophosphoglycerol, n-C14:1) (periplasm) | 1-Acyl-sn-glycero-3-phosphoglycerol tetradec-7-enoyl + H2O ⇌ H+ + Glycerophosphoglycerol + tetradecenoate | cytosol | 3.1.1.5 | CDE13255.1 | -
Lysophospholipase L2 (2-acylglycerophosphoglycerol, n-C14:0) | 2-Acyl-sn-glycero-3-phosphoglycerol tetradecanoyl + H2O ⇌ H+ + Glycerophosphoglycerol + Myristic acid | cytosol | 3.1.1.5 | CDE13255.1 | -
Lysophospholipase L2 (2-acylglycerophosphoglycerol, n-C18:1) | 2-Acyl-sn-glycero-3-phosphoglycerol octadec-11-enoyl + H2O ⇌ H+ + Glycerophosphoglycerol + octadecenoate | cytosol | 3.1.1.5 | CDE13255.1 | -
Lysophospholipase L1 (2-acylglycerophosphoglycerol, n-C14:0) (periplasm) | 1-Acyl-sn-glycero-3-phosphoglycerol tetradecanoyl + H2O ⇌ H+ + Glycerophosphoglycerol + Myristic acid | cytosol | 3.1.1.5 | CDE13255.1 | -
Lysophospholipase L1 (2-acylglycerophosphoglycerol, n-C18:1) (periplasm) | 1-Acyl-sn-glycero-3-phosphoglycerol octadec-11-enoyl + H2O ⇌ H+ + Glycerophosphoglycerol + octadecenoate | cytosol | 3.1.1.5 | CDE13255.1 | -
Lysophospholipase L2 (2-acylglycerophosphoglycerol, n-C16:1) | 2-Acyl-sn-glycero-3-phosphoglycerol hexadec-9-enoyl + H2O ⇌ H+ + Glycerophosphoglycerol + hexadecenoate | cytosol | 3.1.1.5 | CDE13255.1 | -
fatty-acid--CoA ligase (hexadecenoate), peroxisomal | ATP + CoA + hexadecenoate → Hexadecenoyl-CoA + PPi + AMP | cytosol | - | CDE12860.1 or CDE12859.1 or CDE11799.1 | -
Lysophospholipase L2 (2-acylglycerophosphoethanolamine, n-C16:1) | 2-Acyl-sn-glycero-3-phosphoethanolamine hexadec-9-enoyl + H2O ⇌ H+ + Glycerophosphoethanolamine + hexadecenoate | cytosol | 3.1.1.5 | CDE13255.1 | -
Lysophospholipase L1 (2-acylglycerophosphoethanolamine, n-C14:1) (periplasm) | 1-Acyl-sn-glycero-3-phosphoethanolamine tetradec-7-enoyl + H2O ⇌ H+ + Glycerophosphoethanolamine + tetradecenoate | cytosol | 3.1.1.5 | CDE13255.1 | -
fatty-acid--CoA ligase (octadecenoate) | ATP + CoA + octadecenoate → Octadecenoyl-CoA + PPi + AMP | cytosol | - | CDE12860.1 or CDE12859.1 or CDE11799.1 | -
1-tetradecanoyl-sn-glycerol 3-phosphate O-acyltransferase (n-C14:0) | Myristoyl-ACP + 1-tetradecanoyl-sn-glycerol 3-phosphate + H+ → ACP + 1,2-ditetradecanoyl-sn-glycerol 3-phosphate | cytosol | 2.3.1.51 | CDE12682.1 | -
CDP-diacylglycerol synthetase (n-C14:0) | CTP + 1,2-ditetradecanoyl-sn-glycerol 3-phosphate → PPi + H+ + CDP-1,2-ditetradecanoylglycerol | cytosol | 2.7.7.41 | CDE13348.1 | -
isohexadecanoyl-phosphatidate cytidylyltransferase | 1,2-diisohexadecanoyl-sn-glycerol 3-phosphate + CTP → CDP-1,2-diisohexadecanoylglycerol + PPi + H+ | cytosol | 2.7.7.41 | CDE13348.1 | -
12-methyl-3-hydroxy-tetra-decanoyl-ACP hydro-lyase | 12-methyl-3-hydroxy-tetra-decanoyl-ACP ⇌ 12-methyl-trans-tetra-dec-2-enoyl-ACP + H2O | cytosol | 4.2.1.0 | CDE12469.1 | -
Lactose galactohydrolase | LACT + H2O ⇌ Galactose + D-Glucose | cytosol | 3.2.1.108, 3.2.1.23 | CDE13199.1 or CDE11441.1 or CDE12878.1 or CDE11281.1 | -
D-glucose aldose-ketose-isomerase | D-Glucose ⇌ D-Fructose | cytosol | 5.3.1.5 | CDE12525.1 | -
ATP:D-fructose 6-phosphotransferase | D-Fructose + ATP → ADP + H+ + D-fructose-6-phosphate | cytosol | 2.7.1.1, 2.7.1.4 | CDE12064.1 or CDE13378.1 | -
D-mannose-6-phosphate aldose-ketose-isomerase | D-mannose-6-phosphate ⇌ D-fructose-6-phosphate | cytosol | 5.3.1.8 | CDE11874.1 | -